# Cardiolipin Biosynthesis CL(i-14:0/a-13:0/i-19:0/i-13:0)[rac] (SMP0590005)

Organism: Rattus norvegicus
Category: Metabolite Pathway / Metabolic
Propagated by homology from SMP0358798

## Description
Cardiolipin (CL) is an important component of the inner mitochondrial membrane where it constitutes about 20% of the total lipid composition. It is essential for the optimal function of numerous enzymes that are involved in mitochondrial energy metabolism (Wikipedia). Cardiolipin biosynthesis occurs mainly in the mitochondria, but there also exists an alternative synthesis route for CDP-diacylglycerol that takes place in the endoplasmic reticulum. This second route may supplement this pathway. All membrane-localized enzymes are coloured dark green in the image. First, dihydroxyacetone phosphate (or glycerone phosphate) from glycolysis is used by the cytosolic enzyme glycerol-3-phosphate dehydrogenase [NAD(+)] to synthesize sn-glycerol 3-phosphate. Second, the mitochondrial outer membrane enzyme glycerol-3-phosphate acyltransferase esterifies an acyl-group to the sn-1 position of sn-glycerol 3-phosphate to form 1-acyl-sn-glycerol 3-phosphate (lysophosphatidic acid or LPA). Third, the enzyme 1-acyl-sn-glycerol-3-phosphate acyltransferase converts LPA into phosphatidic acid (PA or 1,2-diacyl-sn-glycerol 3-phosphate) by esterifying an acyl-group to the sn-2 position of the glycerol backbone. PA is then transferred to the inner mitochondrial membrane to continue cardiolipin synthesis. Fourth, magnesium-dependent phosphatidate cytidylyltransferase catalyzes the conversion of PA into CDP-diacylglycerol. Fifth, CDP-diacylglycerol--glycerol-3-phosphate 3-phosphatidyltransferase synthesizes phosphatidylglycerophosphate (PGP). Sixth, phosphatidylglycerophosphatase and protein-tyrosine phosphatase dephosphorylates PGP to form phosphatidylglycerol (PG). Last, cardiolipin synthase catalyzes the synthesis of cardiolipin by transferring a phosphatidyl group from a second CDP-diacylglycerol to PG. It requires a divalent metal cation cofactor.

## References
PMID 15057822, PMID 22673903, PMID 15489334, PMID 15632090